Oxidative phosphorylation in Yarrowia lipolytica
Subsystem of v4.1.2 (Halion1/dFBA-Y.lipo), a genome-scale metabolic model of Yarrowia lipolytica. It holds 16 reactions and 64 genes.

reaction | equation | compartment | EC | gene rule | PMID
y000226: ATP synthase | ADP [mitochondrion] + 3 H+ [cytoplasm] + phosphate [mitochondrion] → ATP [mitochondrion] + 2 H+ [mitochondrion] + H2O [mitochondrion] | several | 3.6.3.14 | NP_075432 and NP_075433 and NP_075437 and YALI0F03179g and YALI0F02893g and YALI0D22022g and YALI0D12584g and YALI0D11814g and YALI0B06831g and YALI0F04774g and YALI0B03982g and YALI0D17490g and YALI0F20306g and YALI0E32164g | 6223276, 10576729
y000227: ATPase, cytosolic | ATP [cytoplasm] + H2O [cytoplasm] → ADP [cytoplasm] + H+ [extracellular] + phosphate [cytoplasm] | several | 3.6.1.5, 3.6.3.6 | YALI0B22066g | 10409709
y000531: Heme O synthase | farnesyl diphosphate + ferroheme b + H2O → diphosphate + heme o | mitochondrion | 2.5.1.- | YALI0F23727g | 11788607
y000568: inorganic diphosphatase | diphosphate + H2O → H+ + 2 phosphate | cytoplasm | 3.6.1.1 | YALI0C11803g or YALI0F13541g | 8224193
y000569: inorganic diphosphatase | diphosphate + H2O → H+ + 2 phosphate | mitochondrion | 3.6.1.1 | YALI0C11803g or YALI0F13541g | 1648084
y001021: succinate dehydrogenase (ubiquinone-6) | succinate + ubiquinone-6 ⇌ fumarate + ubiquinol-6 | mitochondrion | 1.3.5.1 | YALI0A14784g and YALI0D11374g and YALI0E29667g and YALI0D23397g | 9929002
y001085: V-ATPase, Golgi | ATP [cytoplasm] + H+ [cytoplasm] + H2O [cytoplasm] → ADP [cytoplasm] + 2 H+ [Golgi] + phosphate [cytoplasm] | several | 3.1.-.-, 3.6.3.14 | YALI0E27346g and YALI0A09900g and YALI0F24475g and YALI0D00583g and YALI0E16192g and YALI0F09405g and YALI0E11355g and YALI0A11143g and YALI0F16181g and YALI0E09933g and YALI0F15631g and YALI0E31471g and YALI0E08617g | 11278748, 11836511
y001086: V-ATPase, vacuole | ATP [cytoplasm] + H+ [cytoplasm] + H2O [cytoplasm] → ADP [cytoplasm] + 2 H+ [vacuole] + phosphate [cytoplasm] | several | 3.1.-.-, 3.6.3.14 | YALI0E27346g and YALI0A09900g and YALI0F24475g and YALI0D00583g and YALI0E16192g and YALI0F09405g and YALI0E11355g and YALI0A11143g and YALI0F16181g and YALI0E09933g and YALI0F15631g and YALI0E31471g and YALI0E08617g | 11278748, 11836511
y300029: NADH dehydrogenase (complex I) | 5 H+ [mitochondrion] + NADH [mitochondrion] + ubiquinone-6 [mitochondrion] → 4 H+ [cytoplasm] + NAD [mitochondrion] + ubiquinol-6 [mitochondrion] | several | 1.6.5.3 | - | -
y000099: acetyl-CoA ACP transacylase | acetyl-CoA + ACP1 ⇌ acetyl-ACP + CoA | mitochondrion | - | (YALI0F30679g and YALI0A19096g and YALI0C19624g and YALI0D14850g) or (YALI0D24629g and YALI0F29975g and YALI0E18590g) | 15387819
y002142: B-ketoacyl-ACP synthase (acetoacetyl-ACP) | acetyl-ACP + carboxyacetyl-ACP + H+ → CO2 + ACP1 + acetoacetyl-ACP | mitochondrion | 2.3.1.41 | (YALI0F30679g and YALI0D14850g) or (YALI0F30679g and YALI0D24629g) | 8412701
y000721: malonyl-CoA-ACP transacylase | ACP1 + malonyl-CoA ⇌ carboxyacetyl-ACP + CoA | mitochondrion | 2.3.1.39 | (YALI0F30679g and YALI0A19096g and YALI0C19624g and YALI0D14850g) or (YALI0D24629g and YALI0F29975g and YALI0E18590g) | 15387819
y002143: B-ketoacyl-ACP synthase (3-oxo-hexanoyl-ACP) | carboxyacetyl-ACP + H+ + butanoyl-ACP → CO2 + ACP1 + 3-oxo-hexanoyl-ACP | mitochondrion | 2.3.1.41 | (YALI0F30679g and YALI0D14850g) or (YALI0F30679g and YALI0D24629g) | 8412701
y002144: B-ketoacyl-ACP synthase (3-oxo-octanoyl-ACP) | carboxyacetyl-ACP + H+ + hexanoyl-ACP → CO2 + ACP1 + 3-oxo-octanoyl-ACP | mitochondrion | 2.3.1.41 | (YALI0F30679g and YALI0D14850g) or (YALI0F30679g and YALI0D24629g) | 8412701
y000438: ferrocytochrome-c:oxygen oxidoreductase | ferrocytochrome c [mitochondrion] + 1.266 H+ [mitochondrion] + 0.25 oxygen [mitochondrion] → ferricytochrome c [mitochondrion] + 0.633 H+ [cytoplasm] + 0.5 H2O [mitochondrion] | several | 1.9.3.1 | YALI0D18568g and NP_075438 and NP_075434 and YALI0F04114g and YALI0E19723g and YALI0F03201g and YALI0E10144g and YALI0E16709g and YALI0F04103g and YALI0E12628g and YALI0D09273g and YALI0F03567g | 21964735
y000439: ubiquinol:ferricytochrome c reductase | 2 ferricytochrome c [mitochondrion] + 1.266 H+ [mitochondrion] + ubiquinol-6 [mitochondrion] → 2 ferrocytochrome c [mitochondrion] + 2.532 H+ [cytoplasm] + ubiquinone-6 [mitochondrion] | several | 1.10.2.2 | NP_075443 and YALI0A14806g and YALI0E34037g and YALI0A02915g and YALI0F24673g and YALI0B01540g and YALI0C12210g and YALI0F01771g and YALI0A17468g and YALI0F08613g and YALI0D09273g | -

Genes: YALI0F30679g, YALI0A19096g, YALI0C19624g, YALI0D14850g, YALI0D24629g, YALI0F29975g, YALI0E18590g, NP_075432, NP_075433, NP_075437, YALI0F03179g, YALI0F02893g, YALI0D22022g, YALI0D12584g, YALI0D11814g, YALI0B06831g, YALI0F04774g, YALI0B03982g, YALI0D17490g, YALI0F20306g, YALI0E32164g, YALI0B22066g, YALI0D18568g, NP_075438, NP_075434, YALI0F04114g, YALI0E19723g, YALI0F03201g, YALI0E10144g, YALI0E16709g, YALI0F04103g, YALI0E12628g, YALI0D09273g, YALI0F03567g, NP_075443, YALI0A14806g, YALI0E34037g, YALI0A02915g, YALI0F24673g, YALI0B01540g, YALI0C12210g, YALI0F01771g, YALI0A17468g, YALI0F08613g, YALI0F23727g, YALI0C11803g, YALI0F13541g, YALI0A14784g, YALI0D11374g, YALI0E29667g, YALI0D23397g, YALI0E27346g, YALI0A09900g, YALI0F24475g, YALI0D00583g, YALI0E16192g, YALI0F09405g, YALI0E11355g, YALI0A11143g, YALI0F16181g, YALI0E09933g, YALI0F15631g, YALI0E31471g, YALI0E08617g